One subsystem of Lactobacillus plantarum strain TISTR875 (Tjmoutinho/Lactobacillus), a genome-scale metabolic model of Lactiplantibacillus plantarum: 3 reactions and 2 genes.
The model file names no subsystems; reactions are grouped by the subsystem or pathway that their identifiers have in BiGG, VMH, KEGG or MetaCyc, so a group may be only a fragment of its pathway.

- H2O + Benzamide -> NH3 + Benzoate in the cytosol. Acylamide aminohydrolase (EC 3.5.1.4), encoded by 1590_._348_._peg_._2348.
- H2O + DNTP <-> H+ + PNP + DETP in the cytosol. rxn03721 (EC 3.1.8.1), encoded by 1590_._348_._peg_._82.
- H2O + Paraoxon <-> H+ + PNP + Diethylphosphoric acid in the cytosol. rxn03837 (EC 3.1.8.1), encoded by 1590_._348_._peg_._82.

Genes: 1590_._348_._peg_._2348, 1590_._348_._peg_._82

Subsystem: Aminobenzoate degradation